AGORA2 Leptotrichia hofstadii F0254: Purine catabolism
Organism: Leptotrichia hofstadii F0254
8 reactions and 5 genes.
Reactions are grouped by the subsystem they have in other AGORA2 strains.

- 5-amino-1-(5-phospho-D-ribosyl)imidazole-4-carboxylate + H+ -> 5-amino-1-(5-phospho-D-ribosyl)imidazole + CO2 in the cytoplasm. 5aizc decarboxylase (EC 4.1.1.21), encoded by (unknown gene and GCWU000323_RS01355) or GCWU000323_RS01355.
- H2O + IMP -> Inosine + phosphate in the cytoplasm. 5-Nucleotidase (IMP) (EC 3.1.3.5, 3.1.3.99), encoded by GCWU000323_RS10230 or GCWU000323_RS10150.
- Inosine + phosphate <-> Hypoxanthine + alpha-D-Ribose 1-phosphate in the cytoplasm. Purine-Nucleoside Phosphorylase (Inosine) (EC 2.4.2.1, 2.4.2.15), encoded by GCWU000323_RS01805.
- Deoxyinosine + phosphate <-> 2-Deoxy-D-ribose 1-phosphate + Hypoxanthine in the cytoplasm. Purine-Nucleoside Phosphorylase (Deoxyinosine) (EC 2.4.2.1, 2.4.2.4), encoded by GCWU000323_RS01805.
- 2-deoxyadenosine + phosphate <-> 2-Deoxy-D-ribose 1-phosphate + Adenine in the cytoplasm. Purine-Nucleoside Phosphorylase (Deoxyadenosine) (EC 2.4.2.1), encoded by GCWU000323_RS01805.
- Deoxyguanosine + phosphate <-> 2-Deoxy-D-ribose 1-phosphate + Guanine in the cytoplasm. Purine-Nucleoside Phosphorylase (Deoxyguanosine) (EC 2.4.2.1, 2.4.2.4), encoded by GCWU000323_RS01805.
- Guanosine + phosphate <-> Guanine + alpha-D-Ribose 1-phosphate in the cytoplasm. Purine-Nucleoside Phosphorylase (Guanosine) (EC 2.4.2.1, 2.4.2.15), encoded by GCWU000323_RS01805.
- Diphosphate + Xanthosine 5-phosphate <-> 5-Phospho-alpha-D-ribose 1-diphosphate + Xanthine in the cytoplasm. Xanthine phosphoribosyltransferase, reversible (EC 2.4.2.22, 2.4.2.8), encoded by GCWU000323_RS03965.